Results_151012_glucose_0.25_iMM904_NADcorrected_1127_FTHFLm_g_m_n_c (tlawrence3/Tasmanian-Devil): Nucleotide Salvage Pathway
Organism: Saccharomyces cerevisiae S288C
50 reactions and 22 genes.
The model file names no subsystems; reactions are grouped by the subsystem or pathway that their identifiers have in BiGG, VMH, KEGG or MetaCyc, so a group may be only a fragment of its pathway.

1. Adenylate cyclase, EC 4.6.1.1
   AMP → cAMP  (cytosol)
   Genes: CYR1

2. 3',5'-cyclic-nucleotide phosphodiesterase, EC 3.1.4.17, 3.1.4.53
   cAMP → AMP  (cytosol)
   Genes: PDE2 or PDE1

3. CMP nucleosidase, EC 3.2.2.10
   CMP → Cytosine + alpha D Ribose 5 phosphate  (cytosol)

4. Cytosine deaminase, EC 3.5.4.1
   Cytosine → Uracil  (cytosol)
   Genes: FCY1

5. Deoxyuridine phosphorylase, EC 2.4.2.1, 2.4.2.2, 2.4.2.3
   Deoxyuridine ⇌ 2 Deoxy D ribose 1 phosphate + Uracil  (cytosol)
   Genes: PNP1

6. Purine-nucleoside phosphorylase (Deoxyadenosine), EC 2.4.2.1
   Deoxyadenosine ⇌ 2 Deoxy D ribose 1 phosphate + Adenine  (cytosol)
   Genes: PNP1

7. Purine-nucleoside phosphorylase (Deoxyguanosine), EC 2.4.2.1, 2.4.2.4
   Deoxyguanosine ⇌ 2 Deoxy D ribose 1 phosphate + Guanine  (cytosol)
   Genes: PNP1

8. Purine-nucleoside phosphorylase (Deoxyinosine), EC 2.4.2.1, 2.4.2.4
   Deoxyinosine ⇌ 2 Deoxy D ribose 1 phosphate + Hypoxanthine  (cytosol)
   Genes: PNP1

9. Thymidine phosphorylase, EC 2.4.2.2, 2.4.2.4
   Thymidine ⇌ 2 Deoxy D ribose 1 phosphate + Thymine  (cytosol)
   Genes: PNP1

10. Hypoxanthine phosphoribosyltransferase (Hypoxanthine), EC 2.4.2.8
   Hypoxanthine + 5 Phospho alpha D ribose 1 diphosphate → IMP  (cytosol)
   Genes: HPT1

11. 5'-nucleotidase (IMP), EC 3.1.3.5, 3.1.3.99
   IMP → Inosine  (cytosol)
   Genes: ISN1

12. Insosine kinase, EC 2.7.1.73
   Inosine → IMP  (cytosol)

13. Purine-nucleoside phosphorylase (Inosine), EC 2.4.2.1, 2.4.2.15
   Inosine ⇌ Hypoxanthine + alpha D Ribose 1 phosphate  (cytosol)
   Genes: PNP1

14. Purine-nucleoside phosphorylase (Adenosine), EC 2.4.2.1
   Adenosine ⇌ Adenine + alpha D Ribose 1 phosphate  (cytosol)
   Genes: PNP1

15. Adenine deaminase, EC 3.5.4.2
   Adenine → Hypoxanthine  (cytosol)
   Genes: AAH1

16. Adenine phosphoribosyltransferase, EC 2.4.2.7, 2.4.2.8
   Adenine + 5 Phospho alpha D ribose 1 diphosphate → AMP  (cytosol)
   Genes: APT1 or APT2

17. Purine-nucleoside phosphorylase (Guanosine), EC 2.4.2.1, 2.4.2.15
   Guanosine ⇌ Guanine + alpha D Ribose 1 phosphate  (cytosol)
   Genes: PNP1

18. Guanine deaminase, EC 3.5.4.3
   Guanine → Xanthine  (cytosol)
   Genes: GUD1

19. Purine-nucleoside phosphorylase (Xanthosine), EC 2.4.2.-, 2.4.2.1
   Xanthosine ⇌ alpha D Ribose 1 phosphate + Xanthine  (cytosol)
   Genes: PNP1

20. Pyrimidine-nucleoside phosphorylase (uracil), EC 2.4.2.2, 2.4.2.3
   Uridine ⇌ alpha D Ribose 1 phosphate + Uracil  (cytosol)

21. Uracil phosphoribosyltransferase, EC 2.4.2.9
   5 Phospho alpha D ribose 1 diphosphate + Uracil → UMP  (cytosol)
   Genes: FUR1

22. 5'-nucleotidase (dUMP), EC 3.1.3.5, 3.1.3.89
   UMP → Deoxyuridine  (cytosol)

23. Deoxyuridine kinase (ATP:Deoxyuridine), EC 2.7.1.145, 2.7.1.21
   Deoxyuridine → UMP  (cytosol)

24. 5'-nucleotidase (UMP), EC 3.1.3.5
   UMP → Uridine  (cytosol)
   Genes: SDT1

25. Uridine kinase  ATPUridine, EC 2.7.1.213, 2.7.1.48
   Uridine → UMP  (cytosol)
   Genes: URK1

26. Thymidylate synthase, EC 2.1.1.45
   5 10 Methylenetetrahydrofolate + UMP → 7 8 Dihydrofolate + dTMP  (cytosol)
   Genes: CDC21

27. 5'-nucleotidase (dTMP), EC 3.1.3.35, 3.1.3.5, 3.1.3.89
   dTMP → Thymidine  (cytosol)

28. Thymidine kinase (ATP:thymidine), EC 2.7.1.145, 2.7.1.21
   Thymidine → dTMP  (cytosol)

29. Uridine kinase (GTP:Uridine), EC 2.7.1.48
   Uridine → UMP  (cytosol)
   Genes: URK1

30. Xanthine phosphoribosyltransferase, EC 2.4.2.22, 2.4.2.8
   5 Phospho alpha D ribose 1 diphosphate + Xanthine → Xanthosine 5 phosphate  (cytosol)
   Genes: XPT1

31. 5'-nucleotidase (XMP), EC 3.1.3.5
   Xanthosine 5 phosphate → Xanthosine  (cytosol)

32. Guanine phosphoribosyltransferase, EC 2.4.2.22, 2.4.2.7, 2.4.2.8
   Guanine + 5 Phospho alpha D ribose 1 diphosphate → GMP  (cytosol)
   Genes: HPT1

33. 5'-nucleotidase (dGMP), EC 3.1.3.5, 3.1.3.89
   GMP → Deoxyguanosine  (cytosol)

34. 5'-nucleotidase (GMP), EC 3.1.3.5
   GMP → Guanosine  (cytosol)

35. Guanosine kinase, EC 2.7.1.73
   Guanosine → GMP  (cytosol)

36. 5'-nucleotidase (CMP), EC 3.1.3.5, 3.1.3.91
   CMP → Cytidine  (cytosol)
   Genes: SDT1

37. Cytidine kinase (GTP), EC 2.7.1.213, 2.7.1.48
   Cytidine → CMP  (cytosol)
   Genes: URK1

38. 5'-nucleotidase (dAMP), EC 3.1.3.5, 3.1.3.89
   AMP → Deoxyadenosine  (cytosol)

39. Deoxyadenosine deaminase, EC 3.5.4.4
   Deoxyadenosine → Deoxyinosine  (cytosol)
   Genes: AAH1

40. 5'-nucleotidase (AMP), EC 3.1.3.5
   AMP → Adenosine  (cytosol)

41. Adenosine deaminase, EC 3.5.4.4
   Adenosine → Inosine  (cytosol)
   Genes: AAH1

42. Adenosine kinase, EC 2.7.1.20, 2.7.1.74
   Adenosine → AMP  (cytosol)
   Genes: ADO1

43. Ribonucleoside-diphosphate reductase (ADP), EC 1.17.4.1
   Reduced_thioredoxin → Oxidized_thioredoxin  (cytosol)
   Genes: ((RNR3 and RNR2) and TRX1) or ((RNR3 and RNR2) and TRX2) or ((RNR1 and RNR2) and TRX1) or ((RNR1 and RNR2) and TRX2)

44. Ribonucleoside-diphosphate reductase (GDP), EC 1.17.4.1
   Reduced_thioredoxin → Oxidized_thioredoxin  (cytosol)
   Genes: ((RNR1 and RNR2) and TRX1) or ((RNR1 and RNR2) and TRX2)

45. Ribonucleoside-diphosphate reductase (CDP), EC 1.17.4.1
   Reduced_thioredoxin → Oxidized_thioredoxin  (cytosol)
   Genes: ((RNR1 and RNR2) and TRX1) or ((RNR1 and RNR2) and TRX2)

46. Ribonucleoside-diphosphate reductase (UDP), EC 1.17.4.1
   Reduced_thioredoxin → Oxidized_thioredoxin  (cytosol)
   Genes: ((RNR1 and RNR2) and TRX1) or ((RNR1 and RNR2) and TRX2)

47. Ribonucleoside triphosphate reductase  ATP, EC 1.17.4.2
   Reduced_thioredoxin → Oxidized_thioredoxin  (cytosol)
   Genes: TRX1 or TRX2

48. Ribonucleoside triphosphate reductase  GTP, EC 1.17.4.2
   Reduced_thioredoxin → Oxidized_thioredoxin  (cytosol)
   Genes: TRX1 or TRX2

49. Ribonucleoside triphosphate reductase  CTP, EC 1.17.4.2
   Reduced_thioredoxin → Oxidized_thioredoxin  (cytosol)
   Genes: TRX2 or TRX1

50. Ribonucleoside triphosphate reductase  UTP, EC 1.17.4.2
   Reduced_thioredoxin → Oxidized_thioredoxin  (cytosol)
   Genes: TRX1 or TRX2

Genes: AAH1, CYR1, ADO1, APT1, APT2, FCY1, URK1, PNP1, GUD1, HPT1, ISN1, SDT1, PDE2, PDE1, RNR3, RNR2, TRX1, TRX2, RNR1, CDC21, FUR1, XPT1